C3R17 (sirno/niche_expansion_data): Amino Acid Metabolism
Organism: an organism or community that the file does not name
3 reactions and 3 genes.
The model file names no subsystems; reactions are grouped by the subsystem or pathway that their identifiers have in BiGG, VMH, KEGG or MetaCyc, so a group may be only a fragment of its pathway.

1. L-alanine dehydrogenase (ALAD_L), EC 1.4.1.1
   L-Alanine + H2O + NAD+ => H+ + NADH + Ammonium + Pyruvate  (cytosol)
   Genes: SEED_fig_6666666_289152_peg_3797

2. PUTA3, EC 1.2.1.88
   L-Glutamate 5-semialdehyde + H2O + NAD+ => L-Glutamate + 2 H+ + NADH  (cytosol)
   Genes: SEED_fig_6666666_289152_peg_2435

3. Ornithine transacetylase (ORNTAC), EC 2.3.1.35
   N2-Acetyl-L-ornithine + L-Glutamate <=> N-Acetyl-L-glutamate + Ornithine  (cytosol)
   Genes: SEED_fig_6666666_289152_peg_2423